Arnold2014_fum2_Cntl_Loopless_Rmax (HAHerrmann/FluxSamplingCol0Fum2): pentose phosphate pathway
Organism: Arabidopsis thaliana
5 reactions and 15 genes.

- Glucose 6-phosphate + NADP+ -> H+, proton + NADPH + Glucono-delta-lactone-6-phosphate in the chloroplast. G6P dehydrogenase (EC 1.1.1.49), encoded by G6PD2 or G6PD3 or G6PD5 or G6PD1 or G6PD4. Closed in the default model.
- H2O, water + Glucono-delta-lactone-6-phosphate -> 6-Phospho-D-gluconate + H+, proton in the chloroplast. 6-Phosphogluconolactonase (EC 3.1.1.31), encoded by PGL1 or PGL2 or PGL5 or PGL4 or EMB2024. Closed in the default model.
- 6-Phospho-D-gluconate + NAD+ -> NADH + Ribulose 5-phosphate + CO2, carbon dioxide in the chloroplast. 6PG dehydrogenase (EC 1.1.1.44), encoded by AT3G02360 or AT1G64190 or AT5G41670. Closed in the default model.
- 6-Phospho-D-gluconate + NADP+ -> Ribulose 5-phosphate + NADPH + CO2, carbon dioxide in the chloroplast. 6PG dehydrogenase (EC 1.1.1.44), encoded by AT3G02360 or AT1G64190 or AT5G41670. Closed in the default model.
- Glyceraldehyde 3-phosphate + Sedoheptulose 7-phosphate -> Fructose 6-phosphate + Erythrose 4-phosphate in the chloroplast. Transaldolase (EC 2.2.1.2), encoded by TRA2 or AT1G12230. Closed in the default model.